Cardiolipin Biosynthesis CL(10:0/14:0/15:1(9Z)/23:1(9Z)) (SMP0003276, PW004074)

Organism: Saccharomyces cerevisiae
Category: Metabolite Pathway / Metabolic

Summary
The biosynthesis of cardiolipin (CL) begins in the endoplasmic reticulum. Glycerone phosphate interacts with an NADPH resulting in the release of NADP and glycerol 3-phosphate. Glycerol 3-phosphate reacts with glycerol-3-phosphate O-acyltransferase resulting in the release of 1-acyl-sn-glycerol 3-phosphate (lysophosphatidic acid or LysoPA). The resulting compound reacts with an acyl-CoA via lysophosphatidate acyltransferase, resulting in the release of a phosphatidic acid (PA or 1,2-diacyl-sn-glycerol 3-phosphate). Phosphatidic acid is transported to the mitochondrial outer membrane. Once in, it gets transported into the mitochondrial inner membrane. The phosphatidic acid reacts with cytidine triphosphate through a phosphatidate cytidyltransferase resulting in the release of a CDP-diacylglycerol (CDP-DG). The resulting compound reacts with a glycerol 3-phosphate through a CDP-diacylglycerol-glycerol-3-phosphate 3-phosphatidyltransferase resulting in the release of cytidine monophosphate and phosphatidylglycerophosphate (PGP). PGP reacts with phosphatidylglycerophosphatase GEP4 resulting in the release of phosphatidylglycerol (PG). PG reacts with a CDP-DG through a cardiolipin synthase resulting in the release of CL and cytidine monophosphate. Cardiolipin remodelling begins with the removal of an acyl chain to form 1-monolysocardiolipin (1-MLCL) via the lipase Cld1p. This is followed by the enzyme Taz1p transferring an acyl chain from a phospholipid (e.g. phosphatidylcholine) to reform cardiolipin.

Proteins
Glycerol-3-phosphate O-acyltransferase 2 (GPT2, P36148); Glycerol-3-phosphate O-acyltransferase 1 (SCT1, P32784); acyl-CoA:lyso-phospholipid acyltransferase (ALE1, Q08548); Probable 1-acyl-sn-glycerol-3-phosphate acyltransferase (SLC1, P33333); Lipase 4 (TGL4, P36165); Lysophosphatidic acid:oleoyl-CoA acyltransferase 1 (LOA1, Q06508); Lipase 5 (TGL5, Q12043); CDP-diacylglycerol--glycerol-3-phosphate 3-phosphatidyltransferase (PGS1, P25578); Phosphatidate cytidylyltransferase, mitochondrial (TAM41, P53230); Phosphatidylglycerophosphatase GEP4, mitochondrial (GEP4, P38812); Protein UPS1, mitochondrial (UPS1, Q05776); Mitochondrial distribution and morphology protein 34 (MDM34, P53083); Phosphatidate cytidylyltransferase (CDS1, P38221); Mitochondrial distribution and morphology protein 35 (MDM35, O60200); Maintenance of mitochondrial morphology protein 1 (MMM1, P41800); Mitochondrial distribution and morphology protein 10 (MDM10, P18409); Mitochondrial distribution and morphology protein 12 (MDM12, Q92328); Cardiolipin synthase (CMP-forming) (CRD1, Q07560); lipase Cldp1 (CENPK1137D_3078, N1P9W4); transacylase Taz1p (CENPK1137D_1833, N1NWI7)

Metabolites
(2E)-Hexadecenoyl-CoA; 1-MLCL(0:0/16:0/16:0/16:0); 1-palmitoylglycerol 3-phosphate; 2-MLCL(16:0/16:0/16:0/0:0); CDP-DG(10:0/14:0); CDP-DG(15:1(9Z)/23:1(9Z)); CL(10:0/14:0/15:1(9Z)/23:1(9Z)); Coenzyme A; Cytidine monophosphate; Cytidine triphosphate; Glycerol 3-phosphate; Glycerone phosphate; Hydrogen Ion; NADP; NADPH; PA(10:0/14:0); PG(16:0/16:0); PGP(16:0/16:0); Palmityl-CoA; Phosphate; Pyrophosphate; Water

Reactions
1. Hydrogen Ion + Glycerone phosphate + NADPH => NADP + Glycerol 3-phosphate
2. (2E)-Hexadecenoyl-CoA + Glycerol 3-phosphate => Coenzyme A + 1-palmitoylglycerol 3-phosphate; catalyst: Glycerol-3-phosphate O-acyltransferase (GPT2, SCT1)
3. Palmityl-CoA + 1-palmitoylglycerol 3-phosphate => Coenzyme A + PA(10:0/14:0); catalyst: oleoyl-CoA: lysophosphatidate acyltransferase (LOA1, ALE1, TGL4, SLC1, TGL5)
4. Transport: PA(10:0/14:0) [Mitochondrial Outer Membrane] => PA(10:0/14:0) [Inner Membrane]; transporter: Ups1/Mdm35p heterodimer (UPS1, MDM35)
5. Transport: PA(10:0/14:0) [Endoplasmic Reticulum] => PA(10:0/14:0) [Mitochondrial Outer Membrane]; transporter: ERMES COMPLEX (MMM1, MDM12, MDM10, MDM34)
6. PA(10:0/14:0) + Cytidine triphosphate + Hydrogen Ion => CDP-DG(10:0/14:0) + Pyrophosphate; catalyst: Phosphatidate cytidylyltransferase (CDS1, TAM41); EC 2.7.7.41
7. CDP-DG(10:0/14:0) + Glycerol 3-phosphate => Cytidine monophosphate + PGP(16:0/16:0) + Hydrogen Ion; catalyst: CDP-diacylglycerol--glycerol-3-phosphate 3-phosphatidyltransferase (PGS1); EC 2.7.8.5
8. Water + PGP(16:0/16:0) => PG(16:0/16:0) + Phosphate; catalyst: Phosphatidylglycerophosphatase GEP4, mitochondrial (GEP4); EC 3.1.3.27
9. PG(16:0/16:0) + CDP-DG(15:1(9Z)/23:1(9Z)) => Cytidine monophosphate + Hydrogen Ion + CL(10:0/14:0/15:1(9Z)/23:1(9Z)); catalyst: Cardiolipin synthase (CMP-forming) (CRD1); EC 2.7.8.41
10. CL(10:0/14:0/15:1(9Z)/23:1(9Z)) => CL(10:0/14:0/15:1(9Z)/23:1(9Z)) (the change is not specified)
11. CL(10:0/14:0/15:1(9Z)/23:1(9Z)) => 1-MLCL(0:0/16:0/16:0/16:0); catalyst: lipase Cldp1 (CENPK1137D_3078)
12. 1-MLCL(0:0/16:0/16:0/16:0) => 2-MLCL(16:0/16:0/16:0/0:0)
13. 2-MLCL(16:0/16:0/16:0/0:0) => 2-MLCL(16:0/16:0/16:0/0:0) (the change is not specified)
14. 2-MLCL(16:0/16:0/16:0/0:0) => CL(10:0/14:0/15:1(9Z)/23:1(9Z)); catalyst: transacylase Taz1p (CENPK1137D_1833)

References
PMID 8196651, PMID 7961476, PMID 15210723, PMID 7476212, PMID 8789261, PMID 9169874, PMID 11544256, PMID 8196765, PMID 24374639, PMID 7608137, PMID 1332308, PMID 8972579, PMID 8203164